One subsystem of Dyadobacter_sp_SG02 (AuReMe/HoloInteract), a genome-scale metabolic model of Dyadobacter sp. SG02: 3 reactions and 2 genes.

reaction | equation | compartment | EC | gene rule | PMID
bifunctional phosphopantothenoylcysteine decarboxylase/phosphopantothenate--cysteine ligase CoaBC | (R)-4'-phosphopantothenate + L-cysteine + CTP -> (R)-4'-phosphopantothenoyl-L-cysteine + diphosphate + CMP + H+ | cytosol | - | BMW93_RS01445 | -
bifunctional phosphopantothenoylcysteine decarboxylase/phosphopantothenate--cysteine ligase CoaBC | H+ + (R)-4'-phosphopantothenoyl-L-cysteine -> 4'-phosphopantetheine + CO2 | cytosol | - | BMW93_RS01445 | -
pantetheine-phosphate adenylyltransferase | H+ + 4'-phosphopantetheine + ATP -> 3'-dephospho-CoA + diphosphate | cytosol | - | BMW93_RS33010 | -

Subsystem: coenzyme A biosynthesis III (archaea)